One subsystem of Geobacillus thermoglucosidasius genome-scale model (biosustain/p-thermo), a genome-scale metabolic model of an organism or community that the file does not name: 10 reactions and 22 genes.

1. catechol:oxygen 2,3-oxidoreductase (decyclizing), EC 1.13.11.2
   Catechol + Oxygen => 2-Hydroxymuconate semialdehyde  (cytosol)
   Genes: RTMO01263 or RTMO01894 or RTMO03545

2. 2-hydroxymuconate-semialdehyde formylhydrolase, EC 3.7.1.9
   Water + 2-Hydroxymuconate semialdehyde => 2-Hydroxy-2,4-pentadienoate + Formate + H+  (cytosol)
   Genes: RTMO01890

3. 4-hydroxy-2-oxopentanoate hydro-lyase (2-oxopent-4-enoate-forming), EC 4.2.1.80
   Water + 2-Hydroxy-2,4-pentadienoate => 4-Hydroxy-2-oxopentanoate  (cytosol)
   Genes: RTMO01255

4. 4-hydroxy-2-oxopentanoate pyruvate-lyase (acetaldehyde-forming), EC 4.1.3.39, 4.1.2.n4, 4.1.2.-
   4-Hydroxy-2-oxopentanoate => Pyruvate + H+ + Acetaldehyde  (cytosol)
   Genes: RTMO01252 or RTMO03547 or RTMO01887

5. acetaldehyde:NAD+ oxidoreductase (CoA-acetylating), EC 1.2.1.10
   CoA + NAD+ + Acetaldehyde <=> Acetyl-CoA + NADH + H+  (cytosol)
   Genes: RTMO01253 or RTMO02838 or RTMO03546 or RTMO04740 or RTMO01888

6. Acetyl-CoA:acetyl-CoA C-acetyltransferase, EC 2.3.1.9
   2 Acetyl-CoA + H+ <=> CoA + Acetoacetyl-CoA  (cytosol)
   Genes: RTMO01628 or RTMO00176

7. 2-hydroxymuconate semialdehyde:NAD+ 6-oxidoreductase, EC 1.2.1.85
   Water + 2-Hydroxymuconate semialdehyde + NAD+ => 2-Hydroxymuconate + NADH + H+  (cytosol)
   Genes: RTMO02207

8. hydroxymuconate tautomerase, EC 5.3.2.6
   2-Hydroxymuconate => gamma-Oxalocrotonate  (cytosol)
   Genes: RTMO00927 or RTMO01262 or RTMO01828 or RTMO01885

9. 4-Oxalocrotonate carboxy-lyase, EC 4.1.1.77
   gamma-Oxalocrotonate => 2-Hydroxy-2,4-pentadienoate + CO2  (cytosol)
   Genes: RTMO01886 or RTMO01251

10. (S)-3-hydroxybutanoyl-CoA hydro-lyase, EC 4.2.1.17
   (S)-3-Hydroxybutanoyl-CoA <=> Water + Crotonoyl-CoA  (cytosol)

Genes: RTMO01253, RTMO02838, RTMO03546, RTMO04740, RTMO01888, RTMO01628, RTMO00176, RTMO01252, RTMO03547, RTMO01887, RTMO01263, RTMO01894, RTMO03545, RTMO01255, RTMO01886, RTMO01251, RTMO01890, RTMO02207, RTMO00927, RTMO01262, RTMO01828, RTMO01885

Subsystem: 00362 - Benzoate degradation